One subsystem of AGORA2 Escherichia coli KTE125, a genome-scale metabolic model of Escherichia coli KTE125, version 2.01: 4 reactions and 6 genes.

reaction | equation | compartment | EC | gene rule | PMID
Adenine Phosphoribosyltransferase | Adenine + 5-Phospho-alpha-D-ribose 1-diphosphate → AMP + Diphosphate | cytosol | 2.4.2.7, 2.4.2.8 | WIO_RS23005 or WP_000127356.1 | -
Guanine Phosphoribosyltransferase | Guanine + 5-Phospho-alpha-D-ribose 1-diphosphate → GMP + Diphosphate | cytosol | 2.4.2.22, 2.4.2.7, 2.4.2.8 | WIO_RS19370 or WIO_RS04845 | -
Hypoxanthine Phosphoribosyltransferase (Hypoxanthine) | Hypoxanthine + 5-Phospho-alpha-D-ribose 1-diphosphate → IMP + Diphosphate | cytosol | 2.4.2.8 | WIO_RS19370 | -
uracil phosphoribosyltransferase | 5-Phospho-alpha-D-ribose 1-diphosphate + uracil → Diphosphate + UMP | cytosol | 2.4.2.9 | (WIO_RS10060 or WP_001295473.1) and unknown gene | -

Genes: WIO_RS23005, WP_000127356.1, WIO_RS19370, WIO_RS04845, WIO_RS10060, WP_001295473.1

Subsystem: Nucleotide salvage pathway